Pantothenate and CoA biosynthesis in Bordetella pertussis (strain CS)
Subsystem of Path2Models BMID000000141480, a genome-scale metabolic model of Bordetella pertussis (strain CS). It holds 19 reactions and 24 genes.
The model assigns no subsystems; reactions are grouped by the KEGG pathway of their KEGG reaction, so a group may be only a fragment of its pathway. Arrows are two-way because the pipeline did not curate directions.

- H(+) + 2 pyruvate <=> CO(2) + 2-acetyllactate in the intracellular. pyruvate:pyruvate acetaldehydetransferase (decarboxylating) (EC 2.2.1.6, 4.1.3.18), encoded by BPTD_0466 or BPTD_0774 or BPTD_0785 or BPTD_0789 or BPTD_0790 or BPTD_0857 or BPTD_1517 or BPTD_1520 or BPTD_1836 or BPTD_3405. KEGG R00006, R00226.
- H(+) + 2-acetyllactate + NADPH <=> NADP(+) + 2,3-dihydroxy-3-methylbutanoate in the intracellular. 2,3-Dihydroxy-3-methylbutanoate:NADP+ oxidoreductase (isomerizing) (EC 1.1.1.86), encoded by BPTD_0791. KEGG R03051, R04439.
- 2,3-dihydroxy-3-methylbutanoate <=> H2O + 3-methyl-2-oxobutanoate in the intracellular. 2,3-Dihydroxy-3-methylbutanoate hydro-lyase (EC 4.2.1.9), encoded by BPTD_0243 or BPTD_3007. KEGG R01209, R04441.
- 3-methyl-2-oxobutanoate + L-glutamate <=> L-valine zwitterion + 2-oxoglutarate in the intracellular. L-Valine:2-oxoglutarate aminotransferase (EC 2.6.1.42, 2.6.1.6), encoded by BPTD_3351 or BPTD_3518. KEGG R01214.
- (6R)-5,10-methylenetetrahydrofolate + H2O + 3-methyl-2-oxobutanoate <=> (6S)-5,6,7,8-tetrahydrofolate + 2-dehydropantoate in the intracellular. 5,10-Methylenetetrahydrofolate:3-methyl-2-oxobutanoate hydroxymethyltransferase (EC 2.1.2.11), encoded by BPTD_2802. KEGG R01226.
- H(+) + NADPH + 2-dehydropantoate <=> NADP(+) + (R)-pantoate in the intracellular. (R)-Pantoate:NADP+ 2-oxidoreductase (EC 1.1.1.169), encoded by BPTD_1346. KEGG R02472.
- H(+) + diphosphate(3-) + AMP + (R)-pantothenate <=> beta-alanine zwitterion + ATP + (R)-pantoate in the intracellular. (R)-Pantoate:beta-alanine ligase (AMP-forming) (EC 6.3.2.1), encoded by BPTD_3764. KEGG R02473.
- H(+) + L-aspartate(1-) <=> CO(2) + beta-alanine zwitterion in the intracellular. L-aspartate 1-carboxy-lyase (beta-alanine-forming) (EC 4.1.1.11, 4.1.1.15), encoded by BPTD_1793. KEGG R00489.
- H2O + (R)-pantothenate <=> beta-alanine zwitterion + (R)-pantoate in the intracellular. Pantothenate amidohydrolase (EC 3.5.1.22), encoded by BPTD_3764. KEGG R02474.
- H(+) + N-[(R)-4-phosphonatopantothenoyl]-L-cysteinate <=> CO(2) + D-pantetheine 4'-phosphate in the intracellular. N-[(R)-4'-Phosphopantothenoyl]-L-cysteine carboxy-lyase (EC 4.1.1.36), encoded by BPTD_1728. KEGG R03269.
- H(+) + D-pantetheine 4'-phosphate + ADP <=> pantetheine + ATP in the intracellular. ATP:pantothenate 4'-phosphotransferase (EC 2.7.1.33, 2.7.1.34), encoded by BPTD_0093. KEGG R02971.
- H(+) + ATP + D-pantetheine 4'-phosphate <=> diphosphate(3-) + 3'-dephospho-CoA(2-) in the intracellular. ATP:pantetheine-4'-phosphate adenylyltransferase (EC 2.7.7.3), encoded by BPTD_3423. KEGG R03035.
- H(+) + CoA + ADP <=> ATP + 3'-dephospho-CoA(2-) in the intracellular. ATP:dephospho-CoA 3'-phosphotransferase (EC 2.7.1.24), encoded by BPTD_3760. KEGG R00130.
- H2O + 3'-dephospho-CoA(2-) <=> 2 H(+) + AMP + D-pantetheine 4'-phosphate in the intracellular. Dephospho-CoA nucleotidohydrolase (EC 3.6.1.9), encoded by BPTD_3423. KEGG R03036.
- H(+) + diphosphate(3-) + AMP + N-[(R)-4-phosphonatopantothenoyl]-L-cysteinate <=> ATP + (R)-4'-phosphopantothenate + L-cysteine zwitterion in the intracellular. (R)-4'-Phosphopantothenate:L-cysteine ligase (EC 6.3.2.5), encoded by BPTD_1728. KEGG R04230.
- (R)-4'-phosphopantothenate + L-cysteine zwitterion + CTP(3-) <=> H(+) + diphosphate(3-) + CMP + N-[(R)-4-phosphonatopantothenoyl]-L-cysteinate in the intracellular. (R)-4'-Phosphopantothenate:L-cysteine ligase (EC 6.3.2.5), encoded by BPTD_1728. KEGG R04231.
- H(+) + N-[(R)-4-phosphonatopantothenoyl]-L-cysteinate + ADP <=> ATP + N-[(R)-pantothenoyl]-L-cysteinate in the intracellular. ATP:pantothenate 4'-phosphotransferase (EC 2.7.1.33), encoded by BPTD_0093. KEGG R04391.
- H(+) + (R)-4'-phosphopantothenate + ADP <=> ATP + (R)-pantothenate in the intracellular. ATP:pantothenate 4'-phosphotransferase (EC 2.7.1.33), encoded by BPTD_0093. KEGG R03018.
- CoA + apo-[acyl-carrier protein] <=> adenosine 3',5'-bisphosphate + holo-[acyl-carrier protein] in the intracellular. CoA:apo-[acyl-carrier-protein] pantetheinephosphotransferase (EC 2.7.8.-, 2.7.8.7), encoded by BPTD_2046. KEGG R01625.

Genes: BPTD_3351, BPTD_3518, BPTD_0243, BPTD_3007, BPTD_0466, BPTD_0774, BPTD_0785, BPTD_0789, BPTD_0790, BPTD_0857, BPTD_1517, BPTD_1520, BPTD_1836, BPTD_3405, BPTD_3764, BPTD_1793, BPTD_3760, BPTD_2046, BPTD_0093, BPTD_1728, BPTD_1346, BPTD_2802, BPTD_0791, BPTD_3423